GCA_003269275.1 (dienerlab/2026_strain_course): PWY-8279
Organism: an organism or community that the file does not name
98 reactions and 7 genes.

reaction | equation | compartment | EC | gene rule | PMID
Butanoate:CoA ligase (AMP-forming) | ATP + CoA + Butyrate -> PPi + H+ + AMP + Butyryl-CoA | cytosol | 6.2.1.2, 6.2.1.3 | QLTS01000002_1_140 | -
Palmitate:CoA ligase (AMP-forming) | ATP + CoA + Palmitate -> PPi + H+ + AMP + Palmitoyl-CoA | cytosol | 6.2.1.2, 6.2.1.3 | QLTS01000002_1_140 | -
FACOAL140(ISO) | ATP + CoA + fa1 -> PPi + AMP + fa1coa | cytosol | 6.2.1.2, 6.2.1.3 | QLTS01000002_1_140 | -
FACOAL150(anteiso) | ATP + CoA + fa4 -> PPi + AMP + fa4coa | cytosol | 6.2.1.2, 6.2.1.3 | QLTS01000002_1_140 | -
FACOAL150(ISO) | ATP + CoA + fa3 -> PPi + AMP + fa3coa | cytosol | 6.2.1.2, 6.2.1.3 | QLTS01000002_1_140 | -
FACOAL160(ISO) | ATP + CoA + fa6 -> PPi + AMP + fa6coa | cytosol | 6.2.1.2, 6.2.1.3 | QLTS01000002_1_140 | -
FACOAL170(anteiso) | ATP + CoA + fa12 -> PPi + AMP + fa12coa | cytosol | 6.2.1.2, 6.2.1.3 | QLTS01000002_1_140 | -
FACOAL170(ISO) | ATP + CoA + fa11 -> PPi + AMP + fa11coa | cytosol | 6.2.1.2, 6.2.1.3 | QLTS01000002_1_140 | -
(3R)-3-Hydroxybutanoyl-[acyl-carrier-protein] hydro-lyase | D-3-Hydroxyhexanoyl-[acp] <-> H2O + (2E)-Hexenoyl-[acp] | cytosol | 2.3.1.85, 2.3.1.86 | QLTS01000002_1_140 or QLTS01000007_1_52 | -
Hexanoyl-[acyl-carrier protein]:oxoacyl- and enoyl-reducing and thioester-hydrolysing) | H+ + NADPH + (2E)-Hexenoyl-[acp] -> NADP + Hexanoyl-ACP | cytosol | 2.3.1.85, 2.3.1.86 | QLTS01000002_1_140 or QLTS01000007_1_52 | -
hexanoyl-[acyl-carrier protein]:malonyl-[acyl-carrier-protein] C-acyltransferase (decarboxylating) | H+ + Hexanoyl-ACP + Malonyl-acyl-carrierprotein- -> CO2 + 3-oxooctanoyl-acp + ACP | cytosol | 2.3.1.179, 2.3.1.41 | QLTS01000001_1_467 or QLTS01000001_1_472 or QLTS01000002_1_140 or QLTS01000007_1_52 | -
(3R)-3-Hydroxyoctanoyl-[acyl-carrier-protein]:NADP+ oxidoreductase | NADP + (R)-3-Hydroxyoctanoyl-[acyl-carrier protein] <-> H+ + NADPH + 3-oxooctanoyl-acp | cytosol | 2.3.1.85, 2.3.1.86 | QLTS01000001_1_470 or QLTS01000002_1_140 or QLTS01000007_1_52 | -
(3R)-3-Hydroxypalmitoyl-[acyl-carrier-protein] hydro-lyase | R-3-hydroxypalmitoyl-acyl-carrierprotein- <-> H2O + (2E)-Hexadecenoyl-[acp] | cytosol | 2.3.1.85, 2.3.1.86 | QLTS01000002_1_140 or QLTS01000007_1_52 | -
Hexadecanoyl-[acyl-carrier protein:malonyl-CoA C-acyltransferase(decarboxylating, oxoacyl- and enoyl-reducing and thioester-hydrolysing) | H+ + NADPH + (2E)-Hexadecenoyl-[acp] -> NADP + hexadecanoyl-acp | cytosol | 2.3.1.85, 2.3.1.86 | QLTS01000002_1_140 or QLTS01000007_1_52 | -
(3R)-3-Hydroxybutanoyl-[acyl-carrier-protein] hydro-lyase | (R)-3-Hydroxyoctanoyl-[acyl-carrier protein] -> H2O + (2E)-Octenoyl-[acp] | cytosol | 2.3.1.85, 2.3.1.86 | QLTS01000002_1_140 or QLTS01000007_1_52 | -
Octanoyl-[acyl-carrier protein]:malonyl-CoA C-acyltransferase(decarboxylating, oxoacyl- and enoyl-reducing and thioester-hydrolysing) | H+ + NADPH + (2E)-Octenoyl-[acp] -> NADP + Octanoyl-ACP | cytosol | 2.3.1.85, 2.3.1.86 | QLTS01000002_1_140 or QLTS01000007_1_52 | -
Octanoyl-[acyl-carrier protein]:malonyl-[acyl-carrier-protein] C-acyltransferase (decarboxylating) | H+ + Octanoyl-ACP + Malonyl-acyl-carrierprotein- -> CO2 + 3-oxodecanoyl-acp + ACP | cytosol | 2.3.1.179, 2.3.1.41 | QLTS01000001_1_467 or QLTS01000001_1_472 or QLTS01000002_1_140 or QLTS01000007_1_52 | -
(3R)-3-Hydroxydecanoyl-[acyl-carrier-protein]:NADP+ oxidoreductase | H+ + NADPH + 3-oxodecanoyl-acp -> NADP + (R)-3-Hydroxydecanoyl-[acyl-carrier protein] | cytosol | 2.3.1.85, 2.3.1.86 | QLTS01000001_1_470 or QLTS01000002_1_140 or QLTS01000007_1_52 | -
(3R)-3-Hydroxybutanoyl-[acyl-carrier-protein] hydro-lyase | (R)-3-Hydroxydecanoyl-[acyl-carrier protein] <-> H2O + (2E)-Decenoyl-[acp] | cytosol | 2.3.1.85, 2.3.1.86 | QLTS01000002_1_140 or QLTS01000007_1_52 | -
Decanoyl-[acyl-carrier protein]:malonyl-CoA C-acyltransferase(decarboxylating, oxoacyl- and enoyl-reducing and thioester-hydrolysing) | H+ + NADPH + (2E)-Decenoyl-[acp] -> NADP + Decanoyl-ACP | cytosol | 2.3.1.85, 2.3.1.86 | QLTS01000002_1_140 or QLTS01000007_1_52 | -
Decanoyl-[acyl-carrier protein]:malonyl-[acyl-carrier-protein] C-acyltransferase (decarboxylating) | H+ + Decanoyl-ACP + Malonyl-acyl-carrierprotein- -> CO2 + 3-oxododecanoyl-acp + ACP | cytosol | 2.3.1.179, 2.3.1.41 | QLTS01000001_1_467 or QLTS01000001_1_472 or QLTS01000002_1_140 or QLTS01000007_1_52 | -
(3R)-3-Hydroxydodecanoyl-[acyl-carrier-protein]:NADP+ oxidoreductase | NADP + D-3-Hydroxydodecanoyl-[acp] <-> H+ + NADPH + 3-oxododecanoyl-acp | cytosol | 2.3.1.85, 2.3.1.86 | QLTS01000001_1_470 or QLTS01000002_1_140 or QLTS01000007_1_52 | -
fatty-acyl-ACP hydrolase | H2O + Decanoyl-ACP -> H+ + ACP + Decanoate | cytosol | 3.1.2.14 | - | -
fatty-acid--CoA ligase (decanoate), peroxisomal | ATP + CoA + Decanoate -> PPi + H+ + AMP + Decanoyl-CoA | cytosol | 6.2.1.2, 6.2.1.3 | QLTS01000002_1_140 | -
fatty-acyl-ACP hydrolase | H2O + Octanoyl-ACP -> H+ + ACP + octanoate | cytosol | 3.1.2.14 | - | -
octanoyl-CoA ligase | ATP + CoA + octanoate -> PPi + H+ + AMP + Octanoyl-CoA | cytosol | 6.2.1.2, 6.2.1.3 | QLTS01000002_1_140 | -
(3R)-3-Hydroxypalmitoyl-[acyl-carrier-protein] hydro-lyase | HMA <-> H2O + (2E)-Tetradecenoyl-[acp] | cytosol | 2.3.1.85, 2.3.1.86 | QLTS01000002_1_140 or QLTS01000007_1_52 | -
Tetradecanoyl-[acyl-carrier protein]:malonyl-CoA C-acyltransferase(decarboxylating, oxoacyl- and enoyl-reducing and thioester-hydrolysing) | H+ + NADPH + (2E)-Tetradecenoyl-[acp] -> NADP + Myristoyl-ACP | cytosol | 2.3.1.85, 2.3.1.86 | QLTS01000002_1_140 or QLTS01000007_1_52 | -
Tetradecanoyl-[acyl-carrier protein]:malonyl-[acyl-carrier-protein] C-acyltransferase (decarboxylating) | H+ + Myristoyl-ACP + Malonyl-acyl-carrierprotein- -> CO2 + 3-oxohexadecanoyl-acp + ACP | cytosol | 2.3.1.179, 2.3.1.41 | QLTS01000001_1_467 or QLTS01000001_1_472 or QLTS01000002_1_140 or QLTS01000007_1_52 | -
(3R)-3-Hydroxypalmitoyl-[acyl-carrier-protein]:NADP+ oxidoreductase | NADP + R-3-hydroxypalmitoyl-acyl-carrierprotein- <-> H+ + NADPH + 3-oxohexadecanoyl-acp | cytosol | 2.3.1.85, 2.3.1.86 | QLTS01000001_1_470 or QLTS01000002_1_140 or QLTS01000007_1_52 | -
fatty-acyl-ACP hydrolase | H2O + Myristoyl-ACP -> H+ + ACP + Myristic acid | cytosol | 3.1.2.14 | - | -
acyl-coenzyme A ligase | ATP + CoA + Myristic acid -> PPi + H+ + AMP + Myristoyl-CoA | cytosol | 6.2.1.2, 6.2.1.3 | QLTS01000002_1_140 | -
(3R)-3-Hydroxyhexanoyl-[acyl-carrier-protein]:NADP+ oxidoreductase | NADP + D-3-Hydroxyhexanoyl-[acp] <-> H+ + NADPH + 3-Oxohexanoyl-[acp] | cytosol | 2.3.1.85, 2.3.1.86 | QLTS01000001_1_470 or QLTS01000002_1_140 or QLTS01000007_1_52 | -
(3R)-3-Hydroxybutanoyl-[acyl-carrier protein]:NADP+ oxidoreductase | NADP + (R)-3-Hydroxybutanoyl-[acyl-carrier protein] <-> H+ + NADPH + Acetoacetyl-ACP | cytosol | 2.3.1.85, 2.3.1.86 | QLTS01000001_1_470 or QLTS01000002_1_140 or QLTS01000007_1_52 | -
(3R)-3-Hydroxytetradecanoyl-[acyl-carrier-protein]:NADP+ oxidoreductase | NADP + HMA <-> H+ + NADPH + 3-oxotetradecanoyl-acp | cytosol | 2.3.1.85, 2.3.1.86 | QLTS01000001_1_470 or QLTS01000002_1_140 or QLTS01000007_1_52 | -
butyryl-[acyl-carrier protein]:malonyl-[acyl-carrier-protein] C-acyltransferase (decarboxylating) | H+ + Butyryl-ACP + Malonyl-acyl-carrierprotein- -> CO2 + 3-Oxohexanoyl-[acp] + ACP | cytosol | 2.3.1.179, 2.3.1.41 | QLTS01000001_1_467 or QLTS01000001_1_472 or QLTS01000002_1_140 or QLTS01000007_1_52 | -
Acyl-[acyl-carrier-protein]:malonyl-[acyl-carrier-protein] C-acyltransferase (decarboxylating) | H+ + Malonyl-acyl-carrierprotein- + Acetyl-ACP -> CO2 + Acetoacetyl-ACP + ACP | cytosol | 2.3.1.179, 2.3.1.41 | QLTS01000001_1_467 or QLTS01000001_1_472 or QLTS01000002_1_140 or QLTS01000007_1_52 | -
Dodecanoyl-[acyl-carrier protein]: malonyl-CoA C-acyltransferase(decarboxylating, oxoacyl- and enoyl-reducing and thioester-hydrolysing) | H+ + NADPH + (2E)-Dodecenoyl-[acp] -> NADP + Dodecanoyl-ACP | cytosol | 2.3.1.85, 2.3.1.86 | QLTS01000002_1_140 or QLTS01000007_1_52 | -
dodecanoyl-[acyl-carrier-protein]:malonyl-[acyl-carrier-protein] C-acyltransferase (decarboxylating) | H+ + Dodecanoyl-ACP + Malonyl-acyl-carrierprotein- -> CO2 + 3-oxotetradecanoyl-acp + ACP | cytosol | 2.3.1.179, 2.3.1.41 | QLTS01000001_1_467 or QLTS01000001_1_472 or QLTS01000002_1_140 or QLTS01000007_1_52 | -
Dodecanoyl-[acyl-carrier-protein] hydrolase | H2O + Dodecanoyl-ACP -> H+ + ACP + ddca | cytosol | 3.1.2.21 | QLTS01000001_1_549 or QLTS01000005_1_24 | -
acyl-coenzyme A ligase | ATP + CoA + ddca -> PPi + H+ + AMP + Lauroyl-CoA | cytosol | 6.2.1.2, 6.2.1.3 | QLTS01000002_1_140 | -
4-methyl-3-oxo-hexanoyl-ACP:NADP+ oxidoreductase | H+ + NADPH + 4-methyl-3-oxo-hexanoyl-ACP <-> NADP + 4-methyl-3-hydroxy-hexanoyl-ACP | cytosol | 1.1.1.100 | QLTS01000001_1_470 | -
6-methyl-3-oxo-octanoyl-ACP:NADP+ oxidoreductase | H+ + NADPH + 6-methyl-3-oxo-octanoyl-ACP <-> NADP + 6-methyl-3-hydroxy-octanoyl-ACP | cytosol | 1.1.1.100 | QLTS01000001_1_470 | -
8-methyl-3-oxo-decanoyl-ACP:NADP+ oxidoreductase | H+ + NADPH + 8-methyl-3-oxo-decanoyl-ACP <-> NADP + 8-methyl-3-hydroxy-decanoyl-ACP | cytosol | 1.1.1.100 | QLTS01000001_1_470 | -
10-methyl-3-oxo-dodecanoyl-ACP:NADP+ oxidoreductase | H+ + NADPH + 10-methyl-3-oxo-dodecanoyl-ACP <-> NADP + 10-methyl-3-hydroxy-dodecanoyl-ACP | cytosol | 1.1.1.100 | QLTS01000001_1_470 | -
12-methyl-3-oxo-tetra-decanoyl-ACP:NADP+ oxidoreductase | H+ + NADPH + 12-methyl-3-oxo-tetra-decanoyl-ACP <-> NADP + 12-methyl-3-hydroxy-tetra-decanoyl-ACP | cytosol | 1.1.1.100 | QLTS01000001_1_470 | -
14-methyl-3-oxo-hexa-decanoyl-ACP:NADP+ oxidoreductase | H+ + NADPH + 14-methyl-3-oxo-hexa-decanoyl-ACP <-> NADP + 14-methyl-3-hydroxy-hexa-decanoyl-ACP | cytosol | 1.1.1.100 | QLTS01000001_1_470 | -
5-methyl-3-oxo-hexanoyl-ACP:NADP+ oxidoreductase | H+ + NADPH + 5-methyl-3-oxo-hexanoyl-ACP <-> NADP + 5-methyl-3-hydroxy-hexanoyl-ACP | cytosol | 1.1.1.100 | QLTS01000001_1_470 | -
7-methyl-3-oxo-octanoyl-ACP:NADP+ oxidoreductase | H+ + NADPH + 7-methyl-3-oxo-octanoyl-ACP <-> NADP + 7-methyl-3-hydroxy-octanoyl-ACP | cytosol | 1.1.1.100 | QLTS01000001_1_470 | -
9-methyl-3-oxo-decanoyl-ACP:NADP+ oxidoreductase | H+ + NADPH + 9-methyl-3-oxo-decanoyl-ACP <-> NADP + 9-methyl-3-hydroxy-decanoyl-ACP | cytosol | 1.1.1.100 | QLTS01000001_1_470 | -
11-methyl-3-oxo-dodecanoyl-ACP:NADP+ oxidoreductase | H+ + NADPH + 11-methyl-3-oxo-dodecanoyl-ACP <-> NADP + 11-methyl-3-hydroxy-dodecanoyl-ACP | cytosol | 1.1.1.100 | QLTS01000001_1_470 | -
13-methyl-3-oxo-tetra-decanoyl-ACP:NADP+ oxidoreductase | H+ + NADPH + 13-methyl-3-oxo-tetra-decanoyl-ACP <-> NADP + 13-methyl-3-hydroxy-tetra-decanoyl-ACP | cytosol | 1.1.1.100 | QLTS01000001_1_470 | -
15-methyl-3-oxo-hexa-decanoyl-ACP:NADP+ oxidoreductase | H+ + NADPH + 15-methyl-3-oxo-hexa-decanoyl-ACP <-> NADP + 15-methyl-3-hydroxy-hexa-decanoyl-ACP | cytosol | 1.1.1.100 | QLTS01000001_1_470 | -
4-methyl-3-oxo-pentanoyl-ACP:NADP+ oxidoreductase | H+ + NADPH + 4-methyl-3-oxo-pentanoyl-ACP <-> NADP + 4-methyl-3-hydroxy-pentanoyl-ACP | cytosol | 1.1.1.100 | QLTS01000001_1_470 | -
6-methyl-3-oxo-heptanoyl-ACP:NADP+ oxidoreductase | H+ + NADPH + 6-methyl-3-oxo-heptanoyl-ACP <-> NADP + 6-methyl-3-hydroxy-heptanoyl-ACP | cytosol | 1.1.1.100 | QLTS01000001_1_470 | -
8-methyl-3-oxo-nonanoyl-ACP:NADP+ oxidoreductase | H+ + NADPH + 8-methyl-3-oxo-nonanoyl-ACP <-> NADP + 8-methyl-3-hydroxy-nonanoyl-ACP | cytosol | 1.1.1.100 | QLTS01000001_1_470 | -
10-methyl-3-oxo-undecanoyl-ACP:NADP+ oxidoreductase | H+ + NADPH + 10-methyl-3-oxo-undecanoyl-ACP <-> NADP + 10-methyl-3-hydroxy-undecanoyl-ACP | cytosol | 1.1.1.100 | QLTS01000001_1_470 | -
12-methyl-3-oxo-tridecanoyl-ACP:NADP+ oxidoreductase | H+ + NADPH + 12-methyl-3-oxo-tridecanoyl-ACP <-> NADP + 12-methyl-3-hydroxy-tridecanoyl-ACP | cytosol | 1.1.1.100 | QLTS01000001_1_470 | -
14-methyl-3-oxo-pentadecanoyl-ACP:NADP+ oxidoreductase | H+ + NADPH + 14-methyl-3-oxo-pentadecanoyl-ACP <-> NADP + 14-methyl-3-hydroxy-pentadecanoyl-ACP | cytosol | 1.1.1.100 | QLTS01000001_1_470 | -
3-Hydroxyoctodecanoyl-ACP:NADP+ oxidoreductase | H+ + NADPH + 3-Oxooctodecanoyl-ACP <-> NADP + 3-Hydroxyoctodecanoyl-ACP | cytosol | 1.1.1.100 | QLTS01000001_1_470 | -
3-oxoacyl-[acyl-carrier-protein] synthase (n-C12:1) | H+ + Malonyl-acyl-carrierprotein- + cis-dec-3-enoyl-[acyl-carrier protein] -> CO2 + ACP + 3-oxo-cis-dodec-5-enoyl-[acyl-carrier protein] | cytosol | 2.3.1.179, 2.3.1.41 | QLTS01000001_1_467 | -
3-oxoacyl-[acyl-carrier-protein] reductase (n-C12:1) | H+ + NADPH + 3-oxo-cis-dodec-5-enoyl-[acyl-carrier protein] <-> NADP + (R)-3-hydroxy-cis-dodec-5-enoyl-[acyl-carrier protein] | cytosol | 1.1.1.100 | QLTS01000001_1_470 | -
3-oxoacyl-[acyl-carrier-protein] synthase (n-C14:1) | H+ + Malonyl-acyl-carrierprotein- + cis-dodec-5-enoyl-[acyl-carrier protein] -> CO2 + ACP + 3-oxo-cis-myristol-7-eoyl-[acyl-carrier protein] | cytosol | 2.3.1.179, 2.3.1.41 | QLTS01000001_1_467 | -
3-oxoacyl-[acyl-carrier-protein] reductase (n-C14:1) | H+ + NADPH + 3-oxo-cis-myristol-7-eoyl-[acyl-carrier protein] <-> NADP + (R)-3-hydroxy-cis-myristol-7-eoyl-[acyl-carrier protein] | cytosol | 1.1.1.100 | QLTS01000001_1_470 | -
3-oxoacyl-[acyl-carrier-protein] synthase (n-C16:1) | H+ + Malonyl-acyl-carrierprotein- + Tetradecenoyl-ACP -> CO2 + ACP + 3-oxo-cis-palm-9-eoyl-[acyl-carrier protein] | cytosol | 2.3.1.179, 2.3.1.41 | QLTS01000001_1_467 | -
3-oxoacyl-[acyl-carrier-protein] reductase (n-C16:1) | H+ + NADPH + 3-oxo-cis-palm-9-eoyl-[acyl-carrier protein] <-> NADP + (R)-3-hydroxy-cis-palm-9-eoyl-[acyl-carrier protein] | cytosol | 1.1.1.100 | QLTS01000001_1_470 | -
3-oxoacyl-[acyl-carrier-protein] synthase (n-C18:0) | H+ + Malonyl-acyl-carrierprotein- + Palmitoyl-ACP -> CO2 + ACP + 3-Oxooctadecanoyl-[acyl-carrier protein] | cytosol | 2.3.1.179, 2.3.1.41 | QLTS01000001_1_467 | -
3-oxoacyl-[acyl-carrier-protein] reductase (n-C18:0) | H+ + NADPH + 3-Oxooctadecanoyl-[acyl-carrier protein] <-> NADP + R-3-Hydroxyoctadecanoyl-acyl-carrierprotein- | cytosol | 1.1.1.100 | QLTS01000001_1_470 | -
3-oxoacyl-[acyl-carrier-protein] synthase (n-C18:1) | H+ + Malonyl-acyl-carrierprotein- + Hexadecenoyl-ACP -> CO2 + ACP + 3-oxo-cis-vacc-11-enoyl-[acyl-carrier protein] | cytosol | 2.3.1.179, 2.3.1.41 | QLTS01000001_1_467 | -
3-oxoacyl-[acyl-carrier-protein] reductase (n-C18:1) | H+ + NADPH + 3-oxo-cis-vacc-11-enoyl-[acyl-carrier protein] <-> NADP + (R)-3-hydroxy-cis-vacc-11-enoyl-[acyl-carrier protein] | cytosol | 1.1.1.100 | QLTS01000001_1_470 | -
fatty-acid-CoA ligase (decanoate transport via vectoral Co-A coupling) | ATP [cytosol] + CoA [cytosol] + H+ [extracellular space] + Decanoate [extracellular space] -> PPi [cytosol] + 2 H+ [cytosol] + AMP [cytosol] + Decanoyl-CoA [cytosol] | several | 6.2.1.2, 6.2.1.3 | QLTS01000002_1_140 | -
fatty-acid-CoA ligase (dodecanoate transport via vectoral Co-A coupling) | ATP [cytosol] + CoA [cytosol] + H+ [extracellular space] + ddca [extracellular space] -> PPi [cytosol] + 2 H+ [cytosol] + AMP [cytosol] + Lauroyl-CoA [cytosol] | several | 6.2.1.2, 6.2.1.3 | QLTS01000002_1_140 | -
fatty-acid-CoA ligase (tetradecanoate transport via vectoral Co-A coupling) | ATP [cytosol] + CoA [cytosol] + H+ [extracellular space] + Myristic acid [extracellular space] -> PPi [cytosol] + 2 H+ [cytosol] + AMP [cytosol] + Myristoyl-CoA [cytosol] | several | 6.2.1.2, 6.2.1.3 | QLTS01000002_1_140 | -
fatty-acid-CoA ligase (tetradecenoate transport via vectoral Co-A coupling) | ATP [cytosol] + CoA [cytosol] + H+ [extracellular space] + tetradecenoate [extracellular space] -> PPi [cytosol] + H+ [cytosol] + AMP [cytosol] + Tetradecenoyl-CoA [cytosol] | several | 6.2.1.2, 6.2.1.3 | QLTS01000002_1_140 | -
fatty-acid-CoA ligase (hexadecanoate transport via vectoral Co-A coupling) | ATP [cytosol] + CoA [cytosol] + H+ [extracellular space] + Palmitate [extracellular space] -> PPi [cytosol] + 2 H+ [cytosol] + AMP [cytosol] + Palmitoyl-CoA [cytosol] | several | 6.2.1.2, 6.2.1.3 | QLTS01000002_1_140 | -
fatty-acid-CoA ligase (hexadecenoate transport via vectoral Co-A coupling) | ATP [cytosol] + CoA [cytosol] + H+ [extracellular space] + hexadecenoate [extracellular space] -> PPi [cytosol] + H+ [cytosol] + AMP [cytosol] + Hexadecenoyl-CoA [cytosol] | several | 6.2.1.2, 6.2.1.3 | QLTS01000002_1_140 | -
fatty-acid-CoA ligase (octadecanoate transport via vectoral Co-A coupling) | ATP [cytosol] + CoA [cytosol] + H+ [extracellular space] + ocdca [extracellular space] -> PPi [cytosol] + 2 H+ [cytosol] + AMP [cytosol] + strcoa [cytosol] | several | 6.2.1.2, 6.2.1.3 | QLTS01000002_1_140 | -
fatty-acid-CoA ligase (octadecenoate transport via vectoral Co-A coupling) | ATP [cytosol] + CoA [cytosol] + H+ [extracellular space] + octadecenoate [extracellular space] -> PPi [cytosol] + H+ [cytosol] + AMP [cytosol] + Octadecenoyl-CoA [cytosol] | several | 6.2.1.2, 6.2.1.3 | QLTS01000002_1_140 | -
fatty-acid-CoA ligase (hexanoate transport via vectoral Co-A coupling) | ATP [cytosol] + CoA [cytosol] + H+ [extracellular space] + Hexanoate [extracellular space] -> PPi [cytosol] + 2 H+ [cytosol] + AMP [cytosol] + Hexanoyl-CoA [cytosol] | several | 6.2.1.2, 6.2.1.3 | QLTS01000002_1_140 | -
fatty-acid-CoA ligase (octanoate transport via vectoral Co-A coupling) | ATP [cytosol] + CoA [cytosol] + H+ [extracellular space] + octanoate [extracellular space] -> PPi [cytosol] + 2 H+ [cytosol] + AMP [cytosol] + Octanoyl-CoA [cytosol] | several | 6.2.1.2, 6.2.1.3 | QLTS01000002_1_140 | -
fatty-acid--CoA ligase (octadecynoate) | ATP + CoA + octadecynoate -> PPi + AMP + Octadecynoyl-CoA | cytosol | 6.2.1.2, 6.2.1.3 | QLTS01000002_1_140 | -
fatty-acyl-ACP hydrolase | H2O + Octadecanoyl-ACP -> H+ + ACP + ocdca | cytosol | 3.1.2.14 | - | -
acyl-coenzyme A ligase | ATP + CoA + ocdca -> PPi + H+ + AMP + strcoa | cytosol | 6.2.1.2, 6.2.1.3 | QLTS01000002_1_140 | -
fatty-acid--CoA ligase (Iso-C16:1) | ATP + CoA + Fatty acid (Iso-C16:1) <-> PPi + H+ + AMP + Iso-C16:1 CoA | cytosol | 6.2.1.2, 6.2.1.3 | QLTS01000002_1_140 | -
fatty-acid--CoA ligase (anteiso-C17:1) | ATP + CoA + Fatty acid (Anteiso-C17:1) <-> PPi + H+ + AMP + Anteiso-C17:1 CoA | cytosol | 6.2.1.2, 6.2.1.3 | QLTS01000002_1_140 | -
fatty-acid--CoA ligase (Iso-C17:1) | ATP + CoA + Fatty acid (Iso-C17:1) <-> PPi + H+ + AMP + Iso-C17:1 CoA | cytosol | 6.2.1.2, 6.2.1.3 | QLTS01000002_1_140 | -
fatty-acid--CoA ligase (Iso-C14:0) | ATP + CoA + fa1 -> PPi + AMP + Iso-C14:0 CoA | cytosol | 6.2.1.2, 6.2.1.3 | QLTS01000002_1_140 | -
fatty-acid--CoA ligase (anteiso-C15:0) | ATP + CoA + fa4 -> PPi + AMP + Anteiso-C15:0 CoA | cytosol | 6.2.1.2, 6.2.1.3 | QLTS01000002_1_140 | -
fatty-acid--CoA ligase (Iso-C15:0) | ATP + CoA + fa3 -> PPi + AMP + Iso-C15:0 CoA | cytosol | 6.2.1.2, 6.2.1.3 | QLTS01000002_1_140 | -
fatty-acid--CoA ligase (Iso-C16:0) | ATP + CoA + fa6 -> PPi + AMP + Iso-C16:0 CoA | cytosol | 6.2.1.2, 6.2.1.3 | QLTS01000002_1_140 | -
fatty-acid--CoA ligase (Iso-C17:0) | ATP + CoA + fa11 -> PPi + AMP + Iso-C17:0 CoA | cytosol | 6.2.1.2, 6.2.1.3 | QLTS01000002_1_140 | -
acyl coa transferase (c18:1(c9)) | ATP + CoA + Oleate -> PPi + H+ + AMP + cis-octadec-9-enoyl-coa | cytosol | 6.2.1.2, 6.2.1.3 | QLTS01000002_1_140 | -
b-ketoacyl synthetase (Iso-C14:0) | 12 H+ + 8 NADPH + 4 Malonyl-acyl-carrierprotein- + Iso-C6:0 ACP -> 4 H2O + 4 CO2 + 8 NADP + 4 ACP + Iso-C14:0 ACP | cytosol | 2.3.1.179, 2.3.1.41 | QLTS01000001_1_467 | -
b-ketoacyl synthetase (Iso-C15:0) | 12 H+ + 8 NADPH + 4 Malonyl-acyl-carrierprotein- + Iso-C7:0 ACP -> 4 H2O + 4 CO2 + 8 NADP + 4 ACP + iso-C15:0 ACP | cytosol | 2.3.1.179, 2.3.1.41 | QLTS01000001_1_467 | -
b-ketoacyl synthetase (C15:0) | 15 H+ + 10 NADPH + 5 Malonyl-acyl-carrierprotein- + Fatty Acid (n-C5:0 ACP) -> 5 H2O + 5 CO2 + 10 NADP + 5 ACP + pentadecanoyl-ACP (n-C15:0ACP) | cytosol | 2.3.1.179, 2.3.1.41 | QLTS01000001_1_467 | -
b-ketoacyl synthetase (Iso-C16:0) | 15 H+ + 10 NADPH + 5 Malonyl-acyl-carrierprotein- + Iso-C6:0 ACP -> 5 H2O + 5 CO2 + 10 NADP + 5 ACP + Iso-C16:0 ACP | cytosol | 2.3.1.179, 2.3.1.41 | QLTS01000001_1_467 | -
b-ketoacyl synthetase (C17:0) | 18 H+ + 12 NADPH + 6 Malonyl-acyl-carrierprotein- + Fatty Acid (n-C5:0 ACP) -> 6 H2O + 6 CO2 + 12 NADP + 6 ACP + heptadecanoyl-ACP (n-C17:0ACP) | cytosol | 2.3.1.179, 2.3.1.41 | QLTS01000001_1_467 | -
RXN-9548 | H2O + Stearoyl-[acyl-carrier protein] -> H+ + ACP + ocdca | cytosol | 3.1.2.14 | - | -

Genes: QLTS01000002_1_140, QLTS01000007_1_52, QLTS01000001_1_470, QLTS01000001_1_467, QLTS01000001_1_472, QLTS01000001_1_549, QLTS01000005_1_24